PheH2_transposed_filled_constrained (YahyaFarooqi/AntiGEM): Exchange and demand reactions
Organism: Bacillus subtilis subsp. subtilis str. 168
16 reactions.

Boundary reactions, extracellular space, leaves the system: Acetate; CO2; H2O.

Boundary reactions, extracellular space, enters the system: Iron (Fe3+); D-Glucose; L-Glutamate; Calcium; Citrate; Sulfate; L-Tryptophan; H+; Potassium; Magnesium; Ammonium; O2; Phosphate.